Glutamate metabolism in an organism or community that the file does not name
Subsystem of P3_C10 (Mvgnu/glyclact), a genome-scale metabolic model of an organism or community that the file does not name. It holds 4 reactions and 7 genes.
The model file names no subsystems; reactions are grouped by the subsystem or pathway that their identifiers have in BiGG, VMH, KEGG or MetaCyc, so a group may be only a fragment of its pathway.

reaction | equation | compartment | EC | gene rule | PMID
GLNS: Glutamine synthetase | ATP + L-Glutamate + Ammonium => ADP + L-Glutamine + H+ + Phosphate | cytosol | 6.3.1.2 | DEICAJGL_00617 | -
GLUN: Glutaminase | L-Glutamine + H2O => L-Glutamate + Ammonium | cytosol | 1.4.1.13, 1.4.7.1, 3.5.1.2, 3.5.1.38, 4.3.3.6, 6.3.4.2, 6.3.5.2, 6.3.5.4, 6.3.5.5 | DEICAJGL_01235 or DEICAJGL_02900 or DEICAJGL_05971 | -
GLUDC: Glutamate Decarboxylase | L-Glutamate + H+ => 4-Aminobutanoate + CO2 | cytosol | 4.1.1.15 | DEICAJGL_01909 or DEICAJGL_04012 | -
GLUDxi: Glutamate dehydrogenase  NAD | L-Glutamate + H2O + NAD+ <=> 2-Oxoglutarate + H+ + NADH + Ammonium | cytosol | 1.4.1.2, 1.4.1.3, 1.4.1.4 | DEICAJGL_02507 | -

Genes: DEICAJGL_00617, DEICAJGL_01909, DEICAJGL_04012, DEICAJGL_02507, DEICAJGL_01235, DEICAJGL_02900, DEICAJGL_05971